One subsystem of Eubacterium_hallii_DSM_3353_SEED_model (Waschina/gapseqEval), a genome-scale metabolic model of Anaerobutyricum hallii DSM 3353: 3 reactions and 3 genes.
The model file names no subsystems; reactions are grouped by the subsystem or pathway that their identifiers have in BiGG, VMH, KEGG or MetaCyc, so a group may be only a fragment of its pathway.

1. galactarate hydro lyase 5 dehydro 4 deoxy D glucarate forming, EC 4.2.1.42
   D-Mucic acid -> H2O + 5-Dehydro-4-deoxy-D-glucarate  (cytosol_0)
   Genes: fig|411469.11.peg.3251

2. rxn07488, EC 5.1.3.-
   GDP-L-gulose <-> GDP-L-galactose  (cytosol_0)
   Genes: fig|411469.11.peg.761

3. rxn07493, EC 2.7.7.-, 2.7.7.69
   Phosphate + H+ + GDP-L-galactose <-> GDP + L-Galactose 1-phosphate  (cytosol_0)
   Genes: fig|411469.11.peg.2354

Genes: fig|411469.11.peg.3251, fig|411469.11.peg.761, fig|411469.11.peg.2354

Subsystem: Ascorbate and aldarate metabolism